AGORA2 Enterococcus faecalis DAPTO 516: Vitamin B12 metabolism
Organism: Enterococcus faecalis DAPTO 516
12 reactions and 2 genes.

1. adenosylcobinamide amidohydrolase (ADCOBASr), EC 3.5.1.90
   adenosyl-cobyric acid + 1-Aminopropan-2-ol ⇌ Adenosyl cobinamide + H2O  (cytosol)
   Genes: WP_002369613.1

2. Adenosyl cobinamide kinase (ADOCBIK), EC 2.7.1.156
   Adenosyl cobinamide + ATP → Adenosyl cobinamide phosphate + ADP + H+  (cytosol)

3. Adenosyl cobinamide phosphate guanyltransferase (ACBIPGT), EC 2.7.1.156
   Adenosyl cobinamide phosphate + GTP + H+ → Adenosine-GDP-cobinamide + Diphosphate  (cytosol)

4. Adenosylcobalamin 5-phosphate synthase (ADOCBLS), EC 3.1.3.73
   Adenosine-GDP-cobinamide + N1-(alpha-D-ribosyl)-5,6-dimethylbenzimidazole → Adenosylcobalamin + GMP + H+  (cytosol)

5. Cobinamide adenyltransferase (CBIAT), EC 2.5.1.17
   ATP + Cobinamide + H+ ⇌ Adenosyl cobinamide + triphosphate(5-)  (cytosol)

6. Oxygen Independent coproporphyrinogen-III oxidase (CPPPGO2), EC 1.3.99.22
   2 S-Adenosyl-L-methionine + Coproporphyrinogen III → 2 CO2 + 2 5-Deoxyadenosine + 2 L-methionine + Protoporphyrinogen IX  (cytosol)

7. protoporphyrinogen oxidase (anaerobic) (PPPGO3), EC 1.3.3.4
   3 Fumarate + Protoporphyrinogen IX → Protoporphyrin + 3 Succinate  (cytosol)

8. cob(I)yrinic acid a,c-diamide adenosyltransferase (CYRDAAT), EC 2.5.1.17
   ATP + Cob(I)yrinate a,c diamide + H+ → Adenosyl cobyrinate diamide + triphosphate(5-)  (cytosol)
   Genes: 749490.3.1243_31.peg

9. alpha-ribazole 5-phosphate phosphatase (RZ5PP), EC 3.1.3.-
   N1-(5-Phospho-alpha-D-ribosyl)-5,6-dimethylbenzimidazole + H2O → phosphate + N1-(alpha-D-ribosyl)-5,6-dimethylbenzimidazole  (cytosol)

10. uroporphyrinogen methyltransferase (UPP3MT), EC 2.1.1.107
   2 S-Adenosyl-L-methionine + Uroporphyrinogen III → 2 S-Adenosyl-L-homocysteine + dihydrosirohydrochlorin + H+  (cytosol)

11. sirohydrochlorin dehydrogenase (NAD) (SHCHD2), EC 1.3.1.76, 2.1.1.107
   dihydrosirohydrochlorin + NAD+ → H+ + NADH + sirohydrochlorin  (cytosol)

12. sirohydrochlorin ferrochelatase (SHCHF), EC 2.1.1.107, 1.3.1.76, 4.99.1.4
   Fe2+ + sirohydrochlorin → 3 H+ + Siroheme  (cytosol)